SRR9206423.asm1 (Gibbons-Lab/2021_microbiome_course_data): ATP-driven transport
Organism: an organism or community that the file does not name
10 reactions and 6 genes.
The model file names no subsystems; reactions are grouped by the subsystem or pathway that their identifiers have in BiGG, VMH, KEGG or MetaCyc, so a group may be only a fragment of its pathway.

1. L-arginine transport via ABC system, EC 3.6.3.21
   L-Arginine [extracellular space] + ATP [cytosol] + H2O [cytosol] => ADP [cytosol] + L-Arginine [cytosol] + H+ [cytosol] + Phosphate [cytosol]
   Genes: k141_27_14 or k141_33_139 or k141_98_137

2. L-asparagine transport via ABC system
   L-Asparagine [extracellular space] + ATP [cytosol] + H2O [cytosol] => ADP [cytosol] + L-Asparagine [cytosol] + H+ [cytosol] + Phosphate [cytosol]
   Genes: k141_27_14 or k141_33_139 or k141_98_137

3. Glycine transport via ABC system
   ATP [cytosol] + Glycine [extracellular space] + H2O [cytosol] => ADP [cytosol] + Glycine [cytosol] + H+ [cytosol] + Phosphate [cytosol]
   Genes: k141_27_14 or k141_33_139 or k141_98_137

4. L-lysine transport via ABC system, EC 3.6.3.21
   ATP [cytosol] + H2O [cytosol] + L-Lysine [extracellular space] => ADP [cytosol] + H+ [cytosol] + L-Lysine [cytosol] + Phosphate [cytosol]
   Genes: k141_27_14 or k141_33_139 or k141_98_137

5. NAabc
   ATP [cytosol] + H2O [cytosol] + Sodium [extracellular space] => ADP [cytosol] + H+ [cytosol] + Sodium [cytosol] + Phosphate [cytosol]
   Genes: k141_22_31 or k141_33_90

6. PHEabc
   ATP [cytosol] + H2O [cytosol] + L-Phenylalanine [extracellular space] => ADP [cytosol] + H+ [cytosol] + L-Phenylalanine [cytosol] + Phosphate [cytosol]
   Genes: k141_27_14 or k141_33_139 or k141_98_137

7. L-serine transport via ABC system
   ATP [cytosol] + H2O [cytosol] + L-Serine [extracellular space] => ADP [cytosol] + H+ [cytosol] + Phosphate [cytosol] + L-Serine [cytosol]
   Genes: k141_27_14 or k141_33_139 or k141_98_137

8. L-threonine transport via ABC system
   ATP [cytosol] + H2O [cytosol] + L-Threonine [extracellular space] => ADP [cytosol] + H+ [cytosol] + Phosphate [cytosol] + L-Threonine [cytosol]
   Genes: k141_27_14 or k141_33_139 or k141_52_115 or k141_98_137

9. TRPabc
   ATP [cytosol] + H2O [cytosol] + L-Tryptophan [extracellular space] => ADP [cytosol] + H+ [cytosol] + Phosphate [cytosol] + L-Tryptophan [cytosol]
   Genes: k141_27_14 or k141_33_139 or k141_98_137

10. TYRabc
   ATP [cytosol] + H2O [cytosol] + L-Tyrosine [extracellular space] => ADP [cytosol] + H+ [cytosol] + Phosphate [cytosol] + L-Tyrosine [cytosol]
   Genes: k141_27_14 or k141_33_139 or k141_98_137